One subsystem of KBase model GCF_000015505.1, a genome-scale metabolic model of Polaromonas naphthalenivorans CJ2: 8 reactions and 10 genes.
The model file names no subsystems; reactions are grouped by the subsystem or pathway that their identifiers have in BiGG, VMH, KEGG or MetaCyc, so a group may be only a fragment of its pathway.

1. benzoate 1,2-dioxygenase, EC 1.14.12.10
   NADH + O2 + H+ + Benzoate => NAD + cis-1,2-dihydroxybenzoate  (cytosol)
   Genes: PNAP_RS10595 or PNAP_RS10600

2. (1R,6S)-1,6-dihydroxycyclohexa-2,4-diene-1-carboxylate:NAD+ oxidoreductase (decarboxylating), EC 1.3.1.25
   NAD + cis-1,2-dihydroxybenzoate => NADH + CO2 + Catechol  (cytosol)
   Genes: PNAP_RS10585

3. Catechol:oxygen 1,2-oxidoreductase(decyclizing), EC 1.13.11.1
   O2 + Catechol => 2 H+ + cis,cis-Muconate  (cytosol)
   Genes: PNAP_RS10615

4. 4-Carboxymuconolactone carboxy-lyase, EC 4.1.1.44
   H+ + 4-Carboxymuconolactone => CO2 + 3-oxoadipate-enol-lactone  (cytosol)
   Genes: PNAP_RS13295 and PNAP_RS10965

5. 4-Carboxymethylbut-3-en-4-olide enol-lactonohydrolase, EC 3.1.1.24
   H2O + 3-oxoadipate-enol-lactone => H+ + 3-Oxoadipate  (cytosol)
   Genes: PNAP_RS10640 and PNAP_RS15820

6. 2-Carboxy-2,5-dihydro-5-oxofuran-2-acetate lyase (decyclizing), EC 5.5.1.2
   4-Carboxymuconolactone <=> H+ + 3-Carboxy-cis,cis-muconate  (cytosol)
   Genes: PNAP_RS19040

7. 4-oxalocrotonate tautomerase, EC 5.3.2.-, 5.3.2.6
   2-Hydroxymuconate => 4-Oxalocrotonate  (cytosol)
   Genes: PNAP_RS18665

8. rxn03898, EC 1.14.12.10
   NADPH + O2 + H+ + Benzoate => NADP + cis-1,2-dihydroxybenzoate  (cytosol)
   Genes: PNAP_RS10595 or PNAP_RS10600

Subsystem: Benzoate degradation